One subsystem of combine_halo_meta100_iML1515_gap_fill_with_core_biomass_without_missing_genes (Halo-GEM), a genome-scale metabolic model of an organism that the file does not name: 4 reactions and 4 genes.

- (3R)-3-hydroxypentanoyl-CoA + NADP+ => 3-oxopentanoyl-CoA + NADPH + H+ in the cytosol. (3R)-3-hydroxypentanoyl-CoA reductase;hydroxyvaleryl-CoA reductase (EC 1.1.1.36), encoded by g2384.
- CoA + 3-oxopentanoyl-CoA => acetyl-CoA + propanoyl-CoA in the cytosol. 3-oxopantanoyl-CoA thiolase;beta-ketovaleryl-CoA thiolase (EC 2.3.1.9), encoded by g3298.
- ATP + CoA + 4-hydroxypentanoate => AMP + 4-hydroxypentanoyl-CoA + diphosphate in the cytosol. 4-hydroxypentanoate-CoA ligase (EC 6.2.1.2), encoded by g2963 or g2510.
- ATP + CoA + 4-oxopentanoate => AMP + 4-oxopentanoyl-CoA + diphosphate in the cytosol. levulinate-CoA ligase (EC 6.2.1.2), encoded by g2963 or g2510.

Genes: g3298, g2384, g2963, g2510

Subsystem: 4-oxopentanoate degradation